Steroid degradation in Geobacillus sp. (strain WCH70)
Subsystem of Path2Models BMID000000141099, a genome-scale metabolic model of Geobacillus sp. (strain WCH70). It holds 6 reactions.
The model assigns no subsystems; reactions are grouped by the KEGG pathway of their KEGG reaction, so a group may be only a fragment of its pathway. Arrows are two-way because the pipeline did not curate directions.

- H2O + 3-Hydroxy-5,9,17-trioxo-4,5:9,10-disecoandrosta-1(10),2-dien-4-oate ⇌ H(+) + 2-Hydroxy-cis-hex-2,4-dienoate + 9,17-dioxo-1,2,3,4,10,19-hexanorandrostan-5-oate in the intracellular. 4,5:9,10-diseco-3-hydroxy-5,9,17-trioxoandrosta-1(10),2-diene-4-oate hydrolase ( (2Z,4Z)-2-hydroxyhexa-2,4-dienoate-forming) (EC 3.7.1.17), no gene assigned.
- H(+) + 3-Hydroxy-5,9,17-trioxo-4,5:9,10-disecoandrosta-1(10),2-dien-4-oate ⇌ 3,4-dihydroxy-9,10-secoandrosta-1,3,5(10)-triene-9,17-dione + dioxygen in the intracellular. 3,4-Dihydroxy-9,10-secoandrosta-1,3,5(10)-triene-9,17-dione:oxygen 4,5-oxidoreductase (decyclizing) (EC 1.13.11.25), no gene assigned.
- H(+) + H2O + 3,4-dihydroxy-9,10-secoandrosta-1,3,5(10)-triene-9,17-dione + flavin mononucleotide ⇌ FMNH2 + dioxygen + 3-hydroxy-9,10-secoandrosta-1,3,5(10)-triene-9,17-dione in the intracellular. 3-hydroxy-9,10-secoandrosta-1,3,5(10)-triene-9,17-dione,FMNH2:oxygen oxidoreductase (EC 1.14.14.12), no gene assigned.
- 3-hydroxy-9,10-secoandrosta-1,3,5(10)-triene-9,17-dione ⇌ 9alpha-hydroxyandrosta-1,4-diene-3,17-dione in the intracellular. R09885, no gene assigned.
- H2O + 9alpha-hydroxyandrosta-1,4-diene-3,17-dione + NAD(+) ⇌ H(+) + NADH(2-) + androsta-1,4-diene-3,17-dione + dioxygen in the intracellular. androsta-1,4-diene-3,17-dione,NADH:oxygen oxidoreductase (9alpha-hydroxylating) (EC 1.14.13.142), no gene assigned.
- androstenedione + an oxidized electron acceptor ⇌ AH2 + androsta-1,4-diene-3,17-dione in the intracellular. androstenedione:acceptor Delta1-oxidoreductase (EC 1.3.99.4), no gene assigned.